Pathway: Naphthalene degradation - Mycobacterium canettii CIPT 140010059
KEGG pathway mce00626
Organism: Mycobacterium canettii CIPT 140010059 (Prokaryotes > Bacteria > Actinomycetota > Mycobacterium)
Projected from a reference pathway through KEGG orthologs, so not all of it need apply to this organism.
Only part of this genome's gene assignments is listed here.
Class: Metabolism > Xenobiotics biodegradation and metabolism

Reactions
1-Hydroxymethylnaphthalene => 1-Naphthaldehyde. 1-Hydroxymethylnaphthalene + NAD+ <=> 1-Naphthaldehyde + NADH + H+ (R06917, EC 1.1.1.1). Catalysed by S-(hydroxymethyl)glutathione dehydrogenase / alcohol dehydrogenase: adhB (MCAN_07651); alcohol dehydrogenase, propanol-preferring: adhA (MCAN_18771).
(2-Naphthyl)methanol => 2-Naphthaldehyde. (2-Naphthyl)methanol + NAD+ <=> 2-Naphthaldehyde + NADH + H+ (R06927, EC 1.1.1.1). Catalysed by S-(hydroxymethyl)glutathione dehydrogenase / alcohol dehydrogenase: adhB; alcohol dehydrogenase, propanol-preferring: adhA.
